One carbon pool by folate in an organism or community that the file does not name
Subsystem of SRR9274838.asm1 (Gibbons-Lab/2021_microbiome_course_data), a genome-scale metabolic model of an organism or community that the file does not name. It holds 3 reactions and 4 genes.
The model file names no subsystems; reactions are grouped by the subsystem or pathway that their identifiers have in BiGG, VMH, KEGG or MetaCyc, so a group may be only a fragment of its pathway.

1. Dihydrofolate reductase (NAD+) (DHFR2i), EC 1.5.1.3
   7,8-Dihydrofolate + H+ + NADH -> NAD+ + 5,6,7,8-Tetrahydrofolate  (cytosol)
   Genes: k141_150_267
   KEGG R00936; MetaNetX MNXR97402

2. Glycine cleavage complex (GCCb), EC 2.1.2.10
   S Aminomethyldihydrolipoylprotein CH6NS2X + 5,6,7,8-Tetrahydrofolate -> Dihydrolipolprotein H2S2X + 5,10-Methylenetetrahydrofolate + Ammonium  (cytosol)
   Genes: k141_227_58 or (k141_227_58 and k141_80_14)
   KEGG R04125; MetaNetX MNXR100068

3. FGFT_1
   N1-(5-Phospho-D-ribosyl)glycinamide + H2O + 5,10-Methenyltetrahydrofolate -> N2-Formyl-N1-(5-phospho-D-ribosyl)glycinamide + 2 H+ + 5,6,7,8-Tetrahydrofolate  (cytosol)
   Genes: k141_280_125

Genes: k141_150_267, k141_280_125, k141_227_58, k141_80_14